# Cardiolipin Biosynthesis CL(i-12:0/i-19:0/a-15:0/i-22:0)[rac] (SMP0524785)

Organism: Mus musculus
Category: Metabolite Pathway / Metabolic

## Summary
Cardiolipin (CL) is an important component of the inner mitochondrial membrane where it constitutes about 20% of the total lipid composition. It is essential for the optimal function of numerous enzymes that are involved in mitochondrial energy metabolism (Wikipedia). Cardiolipin biosynthesis occurs mainly in the mitochondria, but there also exists an alternative synthesis route for CDP-diacylglycerol that takes place in the endoplasmic reticulum. This second route may supplement this pathway. All membrane-localized enzymes are coloured dark green in the image. First, dihydroxyacetone phosphate (or glycerone phosphate) from glycolysis is used by the cytosolic enzyme glycerol-3-phosphate dehydrogenase [NAD(+)] to synthesize sn-glycerol 3-phosphate. Second, the mitochondrial outer membrane enzyme glycerol-3-phosphate acyltransferase esterifies an acyl-group to the sn-1 position of sn-glycerol 3-phosphate to form 1-acyl-sn-glycerol 3-phosphate (lysophosphatidic acid or LPA). Third, the enzyme 1-acyl-sn-glycerol-3-phosphate acyltransferase converts LPA into phosphatidic acid (PA or 1,2-diacyl-sn-glycerol 3-phosphate) by esterifying an acyl-group to the sn-2 position of the glycerol backbone. PA is then transferred to the inner mitochondrial membrane to continue cardiolipin synthesis. Fourth, magnesium-dependent phosphatidate cytidylyltransferase catalyzes the conversion of PA into CDP-diacylglycerol. Fifth, CDP-diacylglycerol--glycerol-3-phosphate 3-phosphatidyltransferase synthesizes phosphatidylglycerophosphate (PGP). Sixth, phosphatidylglycerophosphatase and protein-tyrosine phosphatase dephosphorylates PGP to form phosphatidylglycerol (PG). Last, cardiolipin synthase catalyzes the synthesis of cardiolipin by transferring a phosphatidyl group from a second CDP-diacylglycerol to PG. It requires a divalent metal cation cofactor.

## References
PMID 3027100, PMID 3755721, PMID 3015943, PMID 1721057, PMID 16682971, PMID 16141072